One subsystem of BiGGr 562_28395, a genome-scale metabolic model of Escherichia coli (genome 562.28395): 14 reactions and 22 genes.
The model file names no subsystems; reactions are grouped by the subsystem or pathway that their identifiers have in BiGG, VMH, KEGG or MetaCyc, so a group may be only a fragment of its pathway.

reaction | equation | compartment | EC | gene rule | PMID
fumarate reductase | 2-demethylmenaquinol-8 + fumarate(2-) -> 2-demethylmenaquinone-8 + succinate(2-) | cytosol | 1.3.99.1 | FMGBINNB_04162 and FMGBINNB_04161 and FMGBINNB_04163 and FMGBINNB_04164 | -
succinyl-CoA synthetase (ADP-forming) | ATP(4-) + coenzyme A(4-) + succinate(2-) <-> ADP(3-) + phosphate + succinyl-CoA(5-) | cytosol | 6.2.1.5 | FMGBINNB_00727 and FMGBINNB_00726 | -
fumarase | fumarate(2-) + H2O <-> (S)-malate(2-) | cytosol | 4.2.1.2 | FMGBINNB_01611 or FMGBINNB_04129 or FMGBINNB_01610 | -
malate dehydrogenase | (S)-malate(2-) + NAD(1-) <-> hydron + NADH(2-) + oxaloacetate(2-) | cytosol | 1.1.1.299, 1.1.1.37 | FMGBINNB_03229 | -
citrate synthase | acetyl-CoA(4-) + H2O + oxaloacetate(2-) -> citrate(3-) + coenzyme A(4-) + hydron | cytosol | 2.3.3.1, 2.3.3.16, 2.3.3.3 | FMGBINNB_00718 | -
Citrate lyase | citrate(3-) -> acetate + oxaloacetate(2-) | cytosol | 4.1.3.6 | FMGBINNB_00615 and (FMGBINNB_00618 and FMGBINNB_00617 and FMGBINNB_00616) | -
aconitase (half-reaction A, Citrate hydro-lyase) | citrate(3-) <-> cis-aconitate(3-) + H2O | cytosol | - | FMGBINNB_00112 or FMGBINNB_01275 | -
aconitase (half-reaction B, Isocitrate hydro-lyase) | cis-aconitate(3-) + H2O <-> isocitrate(3-) | cytosol | 4.2.1.3 | FMGBINNB_00112 or FMGBINNB_01275 | -
isocitrate dehydrogenase (NADP) | isocitrate(3-) + NADP(3-) <-> 2-oxoglutarate(2-) + CO2 + NADPH(4-) | cytosol | 1.1.1.42 | FMGBINNB_01155 | -
2-Oxogluterate dehydrogenase | 2-oxoglutarate(2-) + coenzyme A(4-) + NAD(1-) -> CO2 + NADH(2-) + succinyl-CoA(5-) | cytosol | 1.2.1.52, 1.2.4.2, 1.8.1.4 | FMGBINNB_00725 and FMGBINNB_00110 and FMGBINNB_00724 | -
Malate dehydrogenase (menaquinone 8 as acceptor) | (S)-malate(2-) + menaquinone-8 -> menaquinol-8 + oxaloacetate(2-) | cytosol | - | FMGBINNB_02211 | -
fumarate reductase | fumarate(2-) + menaquinol-8 -> menaquinone-8 + succinate(2-) | cytosol | - | FMGBINNB_04162 and FMGBINNB_04161 and FMGBINNB_04163 and FMGBINNB_04164 | -
Malate dehydrogenase (ubiquinone 8 as acceptor) | (S)-malate(2-) + ubiquinone-8 -> oxaloacetate(2-) + ubiquinol-8 | cytosol | - | FMGBINNB_02211 | -
malate oxidase | (S)-malate(2-) + dioxygen -> hydrogen peroxide + oxaloacetate(2-) | cytosol | 1.1.5.4 | - | -

Genes: FMGBINNB_00718, FMGBINNB_01155, FMGBINNB_04162, FMGBINNB_04161, FMGBINNB_04163, FMGBINNB_04164, FMGBINNB_03229, FMGBINNB_01611, FMGBINNB_04129, FMGBINNB_01610, FMGBINNB_00615, FMGBINNB_00618, FMGBINNB_00617, FMGBINNB_00616, FMGBINNB_00725, FMGBINNB_00110, FMGBINNB_00724, FMGBINNB_02211, FMGBINNB_00727, FMGBINNB_00726, FMGBINNB_00112, FMGBINNB_01275

Subsystem: Citric Acid Cycle